Lactobacillus parabuchneri strain FAM21823 (Tjmoutinho/Lactobacillus): Glyoxylate and dicarboxylate metabolism
Organism: Lentilactobacillus parabuchneri
8 reactions and 8 genes.
The model file names no subsystems; reactions are grouped by the subsystem or pathway that their identifiers have in BiGG, VMH, KEGG or MetaCyc, so a group may be only a fragment of its pathway.

1. (R)-Glycerate:NAD+ oxidoreductase, EC 1.1.1.60
   NAD + Glycerate <-> NADH + H+ + Tartronate semialdehyde  (cytosol)
   Genes: 152331_._17_._peg_._308 or 152331_._17_._peg_._308

2. (R)-Glycerate:NADP+ oxidoreductase, EC 1.1.1.60
   NADP + Glycerate <-> NADPH + H+ + Tartronate semialdehyde  (cytosol)
   Genes: 152331_._17_._peg_._308 or 152331_._17_._peg_._308

3. Glycolate:NADP+ oxidoreductase, EC 1.1.1.26, 1.1.1.79
   NADP + Glycolate <-> NADPH + Glyoxalate + H+  (cytosol)
   Genes: 152331_._17_._peg_._807 and 152331_._17_._peg_._807

4. Glycolate:NAD+ oxidoreductase, EC 1.1.1.26, 1.1.1.29, 1.1.99.14
   NAD + Glycolate <-> NADH + Glyoxalate + H+  (cytosol)
   Genes: (152331_._17_._peg_._807 and 152331_._17_._peg_._807) or 152331_._17_._peg_._807

5. 4-hydroxy-2-oxoglutarate glyoxylate-lyase (pyruvate-forming), EC 4.1.3.16, 4.1.3.42
   4-Hydroxy-2-oxoglutarate <-> Pyruvate + Glyoxalate  (cytosol)
   Genes: ((152331_._17_._peg_._354 or 152331_._17_._peg_._936 or 152331_._17_._peg_._988) and (152331_._17_._peg_._354 or 152331_._17_._peg_._936 or 152331_._17_._peg_._988)) or (152331_._17_._peg_._354 or 152331_._17_._peg_._936 or 152331_._17_._peg_._988)

6. glycine synthase, EC 1.4.4.2, 1.8.1.4, 2.1.2.10
   NAD + Glycine + Tetrahydrofolate <-> NADH + CO2 + NH3 + 5-10-Methylenetetrahydrofolate  (cytosol)
   Genes: 152331_._17_._peg_._609

7. Formate:NAD+ oxidoreductase, EC 1.17.1.9, 1.2.1.2
   NAD + Formate -> NADH + CO2  (cytosol)
   Genes: 152331_._17_._peg_._1007

8. hydroxypyruvate carboxy-lyase (glycolaldehyde-forming), EC 4.1.1.40
   H+ + Hydroxypyruvate <-> CO2 + Glycolaldehyde  (cytosol)
   Genes: 152331_._17_._peg_._1645

Genes: 152331_._17_._peg_._308, 152331_._17_._peg_._807, 152331_._17_._peg_._609, 152331_._17_._peg_._354, 152331_._17_._peg_._936, 152331_._17_._peg_._988, 152331_._17_._peg_._1007, 152331_._17_._peg_._1645